Starch and sucrose metabolism in Streptococcus suis
Subsystem of 1307.4627 (emmamglass/PATHGENN), a genome-scale metabolic model of Streptococcus suis. It holds 15 reactions and 28 genes.
The model file names no subsystems; reactions are grouped by the subsystem or pathway that their identifiers have in BiGG, VMH, KEGG or MetaCyc, so a group may be only a fragment of its pathway.
Gene identifiers with a prefix, such as ssui:T15_0389, appear to be sequence matches in KEGG and can belong to other species.

- Maltose + Protein N-pros-phosphohistidine ⇌ maltose-6-phosphate + Protein histidine in the cytosol. Protein-N(pai)-phosphohistidine:sugar N(pai)-phosphotransferase (EC 2.7.1.69), encoded by ssui:T15_0389.
- Sucrose + Protein N-pros-phosphohistidine ⇌ 6-Phosphosucrose + Protein histidine in the cytosol. R06212 (EC 2.7.1.69), encoded by cpat:CLPA_c29830 or cac:CA_C0423 or ssq:SSUD9_1825.
- H2O + 6-Phosphosucrose ⇌ D-glucose-6-phosphate + D-Fructose in the cytosol. Beta-Fructofuranosidase (EC 3.2.1.26), encoded by ssut:TL13_0661 or kpj:N559_3834 or ssk:SSUD12_1783.
- Phosphate + Sucrose ⇌ D-Fructose + Glucose-1-phosphate in the cytosol. Sucrose:Phosphate Alpha-D-Glucosyltransferase (EC 2.4.1.7), encoded by ssu:SSU05_1555.
- Glucose-1-phosphate + ATP → ADPglucose + PPi in the cytosol. Adenosine Diphosphate Glucose Pyrophosphorylase (EC 2.7.7.27), encoded by sst:SSUST3_1047 or ssu:SSU05_1014.
- Amylose + Glucose-1-phosphate ⇌ Starch + Phosphate in the cytosol. 1,4-alpha-D-Glucan:orthophosphate alpha-D-glucosyltransferase (EC 2.4.1.1), encoded by ssk:SSUD12_2097 or ssb:SSUBM407_0342 or sst:SSUST3_1971 or sst:SSUST3_1308 or ssut:TL13_0419 or axl:AXY_17360.
- TRHL + Protein N-pros-phosphohistidine ⇌ Trehalose 6-phosphate + Protein histidine in the cytosol. rxn11965 (EC 2.7.1.69), encoded by sst:SSUST3_0233.
- Trehalose 6-phosphate + H2O ⇌ ALPHA-D-GLUCOSE + 6-O-phosphonato-alpha-D-glucopyranose in the cytosol. Alpha,Alpha-Trehalose-6-Phosphate Phosphoglucohydrolase (EC 3.2.1.122), encoded by ssq:SSUD9_0232.
- H2O + Maltose ⇌ 2 ALPHA-D-GLUCOSE in the cytosol. maltose glucohydrolase (EC 3.2.1.20), encoded by laci:CW733_16145.
- H2O + Sucrose ⇌ FRUCTOSE + ALPHA-D-GLUCOSE in the cytosol. R06088 (EC 3.2.1.20, 3.2.1.26, 3.2.1.48), encoded by laci:CW733_16145 or ssut:TL13_0661 or kpj:N559_3834 or ssk:SSUD12_1783.
- Brachiose + H2O ⇌ beta-D-Glucose + ALPHA-D-GLUCOSE in the cytosol. Isomaltose 6-alpha-D-glucanohydrolase (EC 3.2.1.10), encoded by cbe:Cbei_0735.
- CELB + H2O ⇌ 2 beta-D-Glucose in the cytosol. Cellobiose Glucohydrolase (EC 3.2.1.21), encoded by ssu:SSU05_2145 or blg:BIL_19840 or noa:BKM31_32915 or mfol:DXT68_14260 or ssui:T15_2202 or ssb:SSUBM407_1992.
- ATP + FRUCTOSE ⇌ ADP + H+ + 6-O-phosphonato-beta-D-fructofuranose in the cytosol. Hexokinase (EC 2.7.1.1, 2.7.1.4), encoded by sst:SSUST3_1652.
- D-Glucoside + H2O ⇌ ROH + D-Glucose in the cytosol. D-Glucoside glucohydrolase (EC 3.2.1.21), encoded by ssu:SSU05_2145 or blg:BIL_19840 or noa:BKM31_32915 or mfol:DXT68_14260 or ssui:T15_2202 or ssb:SSUBM407_1992.
- beta-D-Glucose 1-phosphate ⇌ beta-D-Glucose 6-phosphate in the cytosol. beta-D-Glucose 1-phosphate 1,6-phosphomutase (EC 5.4.2.6), encoded by sga:GALLO_1501.